Folate biosynthesis in Marinobacter adhaerens HP15
Subsystem of Marinobacter-adhaerens-HP15-M9 (27410/course-materials), a genome-scale metabolic model of Marinobacter adhaerens HP15. It holds 3 reactions and 3 genes.
The model file names no subsystems; reactions are grouped by the subsystem or pathway that their identifiers have in BiGG, VMH, KEGG or MetaCyc, so a group may be only a fragment of its pathway.

- Dihydroneopterin → Glycolaldehyde + 2 Amino 4 hydroxy 6 hydroxymethyl 7 8 dihydropteridine in the cytosol. Dihydroneopterin aldolase, encoded by folK [WP_008169659_1].
- 4-Aminobenzoate + 2 Amino 4 hydroxy 6 hydroxymethyl 7 8 dihydropteridine → Dihydropteroate + H2O in the cytosol. Dihydropteroate synthase, encoded by folP [WP_014578295_1].
- Chorismate + Ammonium → 4-amino-4-deoxychorismate + H2O in the cytosol. PABB (EC 2.6.1.85), encoded by pabB [WP_041645238_1].